Cholesterol metabolism in Lactococcus lactis subsp lactis YF11
Subsystem of AGORA2 Lactococcus lactis subsp lactis YF11, a genome-scale metabolic model of Lactococcus lactis subsp lactis YF11, version 2.01. It holds 5 reactions and 5 genes.
Reactions are grouped by the subsystem they have in other AGORA2 strains.

reaction | equation | compartment | EC | gene rule | PMID
DMATT: Dimethylallyltranstransferase | Dimethylallyl diphosphate + Isopentenyl diphosphate → Geranyl diphosphate + Diphosphate | cytoplasm | 2.5.1.1 | OUA_RS0104045 and unknown genes | -
GRTT: Geranyltranstransferase | Geranyl diphosphate + Isopentenyl diphosphate → Farnesyl diphosphate + Diphosphate | cytoplasm | 2.5.1.10 | OUA_RS0104045 and unknown genes | -
FRTT: Farnesyltranstransferase | Farnesyl diphosphate + Isopentenyl diphosphate → 2-trans,6-trans,10-trans-geranylgeranyl diphosphate(3-) + Diphosphate | cytoplasm | 2.5.1.29 | OUA_RS0100870 or OUA_RS0106365 or OUA_RS0106360 | -
FT: Farnesyltranstransferase (Trans, Trans, Cis-Geranylgeranyl Diphosphate-Generating) | Farnesyl diphosphate + Isopentenyl diphosphate → Diphosphate + trans,trans,cis-Geranylgeranyl diphosphate | cytoplasm | 2.5.1.- | OUA_RS0111045 | -
r0488: (R)-Mevalonate:NADP+ Oxidoreductase (Coa Acylating) | CoA + (R)-mevalonate + 2 NADP+ ⇌ 2 H+ + Hydroxymethylglutaryl-CoA + 2 NADPH | cytoplasm | 1.1.1.34 | - | -